Cardiolipin Biosynthesis CL(a-13:0/i-12:0/a-13:0/i-20:0) (SMP0045289, PW046194)

Organism: Homo sapiens
Category: Disease

Summary:
Cardiolipin (CL) is an important component of the inner mitochondrial membrane where it constitutes about 20% of the total lipid composition. It is essential for the optimal function of numerous enzymes that are involved in mitochondrial energy metabolism. (Wikipedia) Cardiolipin biosynthesis occurs mainly in the mitochondria, but there also exists an alternative synthesis route for CDP-diacylglycerol that takes place in the endoplasmic reticulum. This second route may supplement this pathway. All membrane-localized enzymes are coloured dark green in the image. First, dihydroxyacetone phosphate (or glycerone phosphate) from glycolysis is used by the cytosolic enzyme glycerol-3-phosphate dehydrogenase [NAD(+)] to synthesize sn-glycerol 3-phosphate. Second, the mitochondrial outer membrane enzyme glycerol-3-phosphate acyltransferase esterifies an acyl-group to the sn-1 position of sn-glycerol 3-phosphate to form 1-acyl-sn-glycerol 3-phosphate (lysophosphatidic acid or LPA). Third, the enzyme 1-acyl-sn-glycerol-3-phosphate acyltransferase converts LPA into phosphatidic acid (PA or 1,2-diacyl-sn-glycerol 3-phosphate) by esterifying an acyl-group to the sn-2 position of the glycerol backbone. PA is then transferred to the inner mitochondrial membrane to continue cardiolipin synthesis. Fourth, magnesium-dependent phosphatidate cytidylyltransferase catalyzes the conversion of PA into CDP-diacylglycerol. Fifth, CDP-diacylglycerol--glycerol-3-phosphate 3-phosphatidyltransferase synthesizes phosphatidylglycerophosphate (PGP). Sixth, phosphatidylglycerophosphatase and protein-tyrosine phosphatase dephosphorylates PGP to form phosphatidylglycerol (PG). Last, cardiolipin synthase catalyzes the synthesis of cardiolipin by transferring a phosphatidyl group from a second CDP-diacylglycerol to PG. It requires a divalent metal cation cofactor. Newly synthesized cardiolipins undergo remodeling, a process carried out by the enzyme tafazzin. A mutated tafazzin gene disrupts this post-synthetic remodeling and causes Barth syndrome (BTHS), an X-linked human disease (PMID: 16973164). BTHS patients seem to lack acyl specificity and consequently, many potential cardiolipin species can exist (PMID: 16226238).

Reactions:
1. NADH + Dihydroxyacetone phosphate + Hydrogen Ion => NAD + Glycerol 3-phosphate; catalyst: Glycerol-3-phosphate dehydrogenase [NAD(+)], cytoplasmic (GPD1)
2. Anteisotridecanoyl-CoA + Glycerol 3-phosphate => Coenzyme A + LPA(a-13:0/0:0); catalyst: Glycerol-3-phosphate acyltransferase 1, mitochondrial (GPAM)
3. Isododecanoyl-CoA + LPA(a-13:0/0:0) => Coenzyme A + PA(a-13:0/i-12:0); catalyst: 1-acyl-sn-glycerol-3-phosphate acyltransferase epsilon (AGPAT5)
4. PA(a-13:0/i-12:0) + Cytidine triphosphate => CDP-DG(a-13:0/i-12:0) + Pyrophosphate; catalyst: Phosphatidate cytidylyltransferase 2 (CDS2); EC 2.7.7.41
5. CDP-DG(a-13:0/i-12:0) + Glycerol 3-phosphate => Cytidine monophosphate + PGP(a-13:0/i-12:0); catalyst: CDP-diacylglycerol--glycerol-3-phosphate 3-phosphatidyltransferase, mitochondrial (PGS1); EC 2.7.8.5
6. Water + PGP(a-13:0/i-12:0) => PG(a-13:0/i-12:0) + Phosphate; catalyst: Phosphatidylglycerophosphatase and protein-tyrosine phosphatase 1 (PTPMT1)
7. CDP-DG(a-13:0/i-20:0) + PG(a-13:0/i-12:0) => Cytidine monophosphate + CL(a-13:0/i-12:0/a-13:0/i-20:0); catalyst: Cardiolipin synthase (CRLS1)

Linked pathways:
Glycolysis via Dihydroxyacetone phosphate

Proteins:
Phosphatidate cytidylyltransferase 2 (CDS2, O95674); Cardiolipin synthase (CRLS1, Q9UJA2); CDP-diacylglycerol--glycerol-3-phosphate 3-phosphatidyltransferase, mitochondrial (PGS1, Q32NB8); Glycerol-3-phosphate acyltransferase 1, mitochondrial (GPAM, Q9HCL2); Glycerol-3-phosphate dehydrogenase [NAD(+)], cytoplasmic (GPD1, P21695); Phosphatidylglycerophosphatase and protein-tyrosine phosphatase 1 (PTPMT1, Q8WUK0); 1-acyl-sn-glycerol-3-phosphate acyltransferase epsilon (AGPAT5, Q9NUQ2)

Metabolites:
Anteisotridecanoyl-CoA; CDP-DG(a-13:0/i-12:0); CDP-DG(a-13:0/i-20:0); CL(a-13:0/i-12:0/a-13:0/i-20:0); Coenzyme A; Cytidine monophosphate; Cytidine triphosphate; Dihydroxyacetone phosphate; Glycerol 3-phosphate; Hydrogen Ion; Isododecanoyl-CoA; LPA(a-13:0/0:0); NAD; NADH; PA(a-13:0/i-12:0); PG(a-13:0/i-12:0); PGP(a-13:0/i-12:0); Phosphate; Pyrophosphate; Water

References:
PMID 16678169, PMID 21173190, PMID 22409430, PMID 18238778, PMID 16460752, PMID 24549054, PMID 7772607, PMID 14702039, PMID 17974005